One subsystem of 485.9947 (emmamglass/PATHGENN), a genome-scale metabolic model of Neisseria gonorrhoeae: 16 reactions and 14 genes.
The model file names no subsystems; reactions are grouped by the subsystem or pathway that their identifiers have in BiGG, VMH, KEGG or MetaCyc, so a group may be only a fragment of its pathway.
The model names genes by KEGG entries, such as ngk:NGK_0175. These are probably homologs, not this organism's own genes.

reaction | equation | compartment | EC | gene rule | PMID
7-carboxy-7-carbaguanine:ammonia ligase (ADP-forming) | 2-amino-4-oxo-4,7-dihydro-3H-pyrrolo[2,3-d]pyrimidine-5-carboxylate + ATP + NH3 => 7-Cyano-7-deazaguanine + H2O + ADP + Phosphate + H+ | cytosol | 6.3.4.20 | ngk:NGK_0175 | -
Aminodeoxychorismate Synthase | L-Glutamine + Chorismate <=> ADC + L-Glutamate | cytosol | 2.6.1.85 | ngk:NGK_2583 or rha:RHA1_ro06665 or ncz:NCTC10294_01743 | -
7,8-dihydrofolate synthetase | Dihydropteroate + ATP + L-Glutamate => Dihydrofolate + ADP + Phosphate + H+ | cytosol | 6.3.2.12, 6.3.2.17 | ngo:NGO0266 or koa:H3L93_08340 | -
Aminodeoxychorismate Lyase | ADC => ABEE + Pyruvate + H+ | cytosol | 4.1.3.38 | ngk:NGK_2583 or ncz:NCTC10294_01743 | -
(2-amino-4-hydroxy-7,8-dihydropteridin-6-yl)methyl-diphosphate:4-aminobenzoate 2-amino-4-hydroxydihydropteridine-6-methenyltransferase | ABEE + 2-Amino-4-hydroxy-6-hydroxymethyl-7-8-dihydropteridinediphosphate => PPi + Dihydropteroate | cytosol | 2.5.1.15 | ngk:NGK_1569 | -
2-Amino-4-hydroxy-6-hydroxymethyl-7,8-dihydropteridine:4- | ABEE + 6-hydroxymethyl dihydropterin <=> H2O + Dihydropteroate | cytosol | 2.5.1.15 | ngk:NGK_1569 | -
Gtp 8,9-Hydrolase | H2O + GTP => Formamidopyrimidine nucleoside triphosphate + H+ | cytosol | 3.5.4.16 | fpd:CTM68_01020 or ngo:NGO0387 | -
Formamidopyrimidine Nucleoside Triphosphate Amidohydrolase | H2O + Formamidopyrimidine nucleoside triphosphate <=> 2,5-Diaminopyrimidine nucleoside triphosphate + Formate + H+ | cytosol | 3.5.4.16 | fpd:CTM68_01020 or ngo:NGO0387 | -
2,5-Diaminopyrimidine Nucleoside Triphosphate Mutase | 2,5-Diaminopyrimidine nucleoside triphosphate <=> 2,5-Diamino-6-(5'-triphosphoryl-3',4'-trihydroxy-2'-oxopentyl)- amino-4-oxopyrimidine | cytosol | 3.5.4.16 | fpd:CTM68_01020 or ngo:NGO0387 | -
2-Amino-4-Hydroxy-6-(Erythro-1,2,3-Trihydroxypropyl) Dihydropteridine Triphosphate Hydrolase | 2,5-Diamino-6-(5'-triphosphoryl-3',4'-trihydroxy-2'-oxopentyl)- amino-4-oxopyrimidine => 7,8-Dihydroneopterin 3'-triphosphate + H2O | cytosol | 3.5.4.16 | fpd:CTM68_01020 or ngo:NGO0387 | -
Dihydroneopterin triphosphate pyrophosphatase | H2O + 7,8-Dihydroneopterin 3'-triphosphate => Dihydroneopterin phosphate + PPi + H+ | cytosol | 3.6.1.-, 3.6.1.67 | ngk:NGK_0359 | -
2-Amino-4-Hydroxy-6-(Erythro-1,2,3-Trihydroxypropyl) Dihydropteridine Triphosphate Phosphohydrolase (Alkaline Optimum) | 3 H2O + 7,8-Dihydroneopterin 3'-triphosphate => 3 Phosphate + 2 H+ + Dihydroneopterin | cytosol | 3.1.3.1 | llm:llmg_1854 | -
Dihydroneopterin Aldolase | Dihydroneopterin <=> 6-hydroxymethyl dihydropterin + Glycolaldehyde | cytosol | 4.1.2.25 | ngo:NGO0857 | -
2-amino-4-hydroxy-6-hydroxymethyldihydropteridine diphosphokinase | ATP + 6-hydroxymethyl dihydropterin <=> 2-Amino-4-hydroxy-6-hydroxymethyl-7-8-dihydropteridinediphosphate + AMP + 2 H+ | cytosol | 2.7.6.3 | ngo:NGO0323 | -
2-Amino-4-Hydroxy-6-(Erythro-1,2,3-Trihydroxypropyl) Dihydropteridine Triphosphate Lyase | 7,8-Dihydroneopterin 3'-triphosphate <=> Triphosphate + 6-Pyruvoyltetrahydropterin | cytosol | 4.2.3.12 | ngk:NGK_0177 | -
7,8-Dihydroneopterin 3'-Triphosphate Acetaldehyde-Lyase (6-Carboxy-5,6,7,8-Tetrahydropterin And Triphosphate-Forming) | H2O + 7,8-Dihydroneopterin 3'-triphosphate <=> 2-amino-4-oxo-3,4,5,6,7,8-hexahydropteridine-6-carboxylate + H+ + Acetaldehyde + Triphosphate | cytosol | 4.1.2.50 | ngk:NGK_0177 | -

Subsystem: Folate biosynthesis